# Cardiolipin Biosynthesis CL(14:0/18:2(9Z,11Z)/i-21:0/i-24:0) (SMP0221025, PW222718)

Organism: Homo sapiens
Category: Metabolite Pathway / Metabolic

## Description
Cardiolipin (CL) is an important component of the inner mitochondrial membrane where it constitutes about 20% of the total lipid composition. It is essential for the optimal function of numerous enzymes that are involved in mitochondrial energy metabolism (Wikipedia). Cardiolipin biosynthesis occurs mainly in the mitochondria, but there also exists an alternative synthesis route for CDP-diacylglycerol that takes place in the endoplasmic reticulum. This second route may supplement this pathway. All membrane-localized enzymes are coloured dark green in the image. First, dihydroxyacetone phosphate (or glycerone phosphate) from glycolysis is used by the cytosolic enzyme glycerol-3-phosphate dehydrogenase [NAD(+)] to synthesize sn-glycerol 3-phosphate. Second, the mitochondrial outer membrane enzyme glycerol-3-phosphate acyltransferase esterifies an acyl-group to the sn-1 position of sn-glycerol 3-phosphate to form 1-acyl-sn-glycerol 3-phosphate (lysophosphatidic acid or LPA). Third, the enzyme 1-acyl-sn-glycerol-3-phosphate acyltransferase converts LPA into phosphatidic acid (PA or 1,2-diacyl-sn-glycerol 3-phosphate) by esterifying an acyl-group to the sn-2 position of the glycerol backbone. PA is then transferred to the inner mitochondrial membrane to continue cardiolipin synthesis. Fourth, magnesium-dependent phosphatidate cytidylyltransferase catalyzes the conversion of PA into CDP-diacylglycerol. Fifth, CDP-diacylglycerol--glycerol-3-phosphate 3-phosphatidyltransferase synthesizes phosphatidylglycerophosphate (PGP). Sixth, phosphatidylglycerophosphatase and protein-tyrosine phosphatase dephosphorylates PGP to form phosphatidylglycerol (PG). Last, cardiolipin synthase catalyzes the synthesis of cardiolipin by transferring a phosphatidyl group from a second CDP-diacylglycerol to PG. It requires a divalent metal cation cofactor.

## Reactions among these elements
1. Dihydroxyacetone phosphate + NADH => Glycerol 3-phosphate + NAD; catalysed by Glycerol-3-phosphate dehydrogenase [NAD(+)], cytoplasmic (GPD1)
2. CDP-DG(14:0/18:1(9Z)) + Glycerol 3-phosphate => PGP(14:0/18:1(9Z)) + Cytidine monophosphate; catalysed by CDP-diacylglycerol--glycerol-3-phosphate 3-phosphatidyltransferase, mitochondrial
3. Tetradecanoyl-CoA  + Glycerol 3-phosphate => Coenzyme A + LysoPA(14:0/0:0); catalysed by Glycerol-3-phosphate acyltransferase (GPAM), glycerol-3-phosphate acyltransferase
4. LysoPA(14:0/0:0) + Oleoyl-CoA => Coenzyme A + PA(14:0/18:1(9Z)); catalysed by 1-Acyl-sn-glycerol-3-phosphate acyltransferase epsilon

## Proteins
Glycerol-3-phosphate dehydrogenase [NAD(+)], cytoplasmic (GPD1, P21695); 1-Acyl-sn-glycerol-3-phosphate acyltransferase epsilon (AGPAT5, Q9NUQ2); Phosphatidate cytidylyltransferase 2 (CDS2, O95674); CDP-diacylglycerol--glycerol-3-phosphate 3-phosphatidyltransferase, mitochondrial (PGS1, Q32NB8); Phosphatidylglycerophosphatase and protein-tyrosine phosphatase 1 (PTPMT1, Q8WUK0); Cardiolipin synthase (CRLS1, Q9UJA2); Glycerol-3-phosphate acyltransferase

## Genes in the diagram
GPAM

## Metabolites
CDP-DG(14:0/18:1(9Z)); Coenzyme A; Cytidine monophosphate; Cytidine triphosphate; Dihydroxyacetone phosphate; Glycerol 3-phosphate; Hydrogen Ion; LysoPA(14:0/0:0); NAD; NADH; Oleoyl-CoA; PA(14:0/18:1(9Z)); PG(16:0/16:0); PGP(14:0/18:1(9Z)); Phosphate; Pyrophosphate; Tetradecanoyl-CoA ; Water

## References
PMID 16678169, PMID 21173190, PMID 22409430, PMID 16460752, PMID 24549054, PMID 7772607, PMID 14702039, PMID 17974005